Methionine and cysteine metabolism in Staphylococcus epidermidis VCU129
Subsystem of AGORA2 Staphylococcus epidermidis VCU129, a genome-scale metabolic model of Staphylococcus epidermidis VCU129, version 2.01. It holds 24 reactions and 32 genes.

reaction | equation | compartment | EC | gene rule | PMID
Methyltransferase | 5 Methyltetrahydropteroyltri L glutamate + S-Adenosyl-L-homocysteine + H+ ⇌ S-Adenosyl-L-methionine + Tetrahydropteroyltri L glutamate | cytosol | 2.1.1.- | SEVCU129_RS01255 | -
S-adenosyl-L-methionine:S-adenosyl-L-methionine 3-amino-3-carboxypropyltransferase | 3 S-Adenosyl-L-methionine ⇌ 3 5-Methylthioadenosine + 4 H+ + Nicotianamine | cytosol | - | WP_002491707.1 or cysK or SEVCU129_RS10495 | -
Adenosylhomocysteinase | S-Adenosyl-L-homocysteine + H2O ⇌ Adenosine + L-homocysteine | cytosol | 3.3.1.1 | WP_002447473.1 | -
Cystathionine Beta-Synthase | L-homocysteine + L-serine → L-cystathionine + H2O | cytosol | 4.2.1.22 | 904345.3.161_5.peg or 904345.3.2068_8.peg | -
Cystathionine G-Lyase | L-cystathionine + H2O → 2-Oxobutanoate + L-cysteine + Ammonium | cytosol | 4.4.1.1 | SEVCU129_RS01005 | -
O-succinylhomoserine lyase (elimination), reversible | H2O + O-Succinyl-L-homoserine ⇌ 2-Oxobutanoate + H+ + Ammonium + Succinate | cytosol | 4.2.99.9 | SEVCU129_RS01240 or WP_002491744.1 or WP_002447675.1 | -
O-succinylhomoserine lyase reversible | L-cysteine + O-Succinyl-L-homoserine ⇌ L-cystathionine + H+ + Succinate | cytosol | 4.2.99.9 | WP_002491744.1 or WP_002447675.1 or SEVCU129_RS01240 | -
cystathionine b-lyase | L-cystathionine + H2O → L-homocysteine + Ammonium + Pyruvate | cytosol | 4.4.1.8 | 904345.3.2015_18.peg | -
5 methyltetrahydropteroyltriglutamate homocysteine S methyltransferase | 5 Methyltetrahydropteroyltri L glutamate + L-homocysteine → L-methionine + Tetrahydropteroyltri L glutamate | cytosol | 2.1.1.14 | 904345.3.2013_18.peg | -
Methionine Adenosyltransferase | ATP + H2O + L-methionine → S-Adenosyl-L-methionine + phosphate + Diphosphate | cytosol | 2.5.1.6 | SEVCU129_RS00190 | -
L-methionine-S-oxide reductase, reversible | L-Methionine Sulfoxide + Reduced thioredoxin ⇌ H2O + L-methionine + Oxidized thioredoxin | cytosol | 1.8.4.13, 1.8.4.14 | SEVCU129_RS10140 or SEVCU129_RS10685 | -
cysteine synthase (Thiosulfate) | O-Acetyl-L-serine + Reduced thioredoxin + thiosulfate(2-) ⇌ Acetate + L-cysteine + H+ + Sulfite + Oxidized thioredoxin | cytosol | 2.5.1.47 | cysK or WP_002491707.1 or SEVCU129_RS10495 | -
Cysteine Desulfhydrase | L-cysteine + H2O → Hydrogen sulfide + Ammonium + Pyruvate | cytosol | 4.4.1.1 | SEVCU129_RS01005 or (WP_002491727.1 or SEVCU129_RS01245) | -
cysteine synthase | O-Acetyl-L-serine + Hydrogen sulfide → Acetate + L-cysteine + H+ | cytosol | 2.5.1.47 | 904345.3.161_5.peg or 904345.3.2068_8.peg | -
O-Acetyl-L-homoserine succinate-lyase (adding cysteine) | O-Acetyl-L-homoserine + L-cysteine → Acetate + L-cystathionine + H+ | cytosol | 2.5.1.48 | 904345.3.2016.peg | -
3-Mercaptopyruvate:Cyanide Sulfurtransferase | 3-mercaptopyruvate + Sulfite → Pyruvate + thiosulfate(2-) | cytosol | 2.8.1.2 | SEVCU129_RS06460 | -
S-adenosylhomocysteine nucleosidase reversible | S-Adenosyl-L-homocysteine + H2O ⇌ Adenine + S-Ribosyl-L-homocysteine | cytosol | 3.2.2.9 | SEVCU129_RS08045 and SEVCU129_RS08045 | -
S-ribosylhomocysteine cleavage enzyme | S-Ribosyl-L-homocysteine → 4,5-dihydroxy-2,3-pentanedione + L-homocysteine | cytosol | 4.4.1.21 | EQW00_RS04040 or SEVCU129_RS07580 | -
homoserine O-trans-acetylase | Acetyl-CoA + L-homoserine ⇌ O-Acetyl-L-homoserine + CoA | cytosol | 2.3.1.31 | 904345.3.1968.peg | -
3-Mercaptolactate:NAD+ Oxidoreductase | 3-Mercaptolactate + NAD+ ⇌ H+ + 3-mercaptopyruvate + NADH | cytosol | 1.1.1.27 | WP_002490879.1 or SEVCU129_RS11075 | -
3-Mercaptopyruvate Sulfurtransferase | hydrogen cyanide + 3-mercaptopyruvate → H+ + Pyruvate + thiocyanate | cytosol | 2.8.1.2 | SEVCU129_RS06460 | -
RE3009C | Phosphoadenosine phosphosulfate + Reduced thioredoxin → 2 H+ + adenosine 3,5-bismonophosphate(4-) + Sulfite + Oxidized thioredoxin | cytosol | - | SEVCU129_RS10915 and SEVCU129_RS10915 | -
Serine acetyltransferase (EC 2.3.1.30) | Acetyl-CoA + L-serine → O-Acetyl-L-serine + CoA | cytosol | 2.3.1.30 | 904345.3.1461_1.peg or 904345.3.199_3.peg | -
L-Serine Ammonia-Lyase Ec:4.3.1.17 | L-serine → Ammonium + Pyruvate | cytosol | 4.3.1.17 | WP_001832363.1 or (SEVCU129_RS09220 and SEVCU129_RS09225) | -

Genes: SEVCU129_RS01255, WP_002447473.1, SEVCU129_RS08045, WP_002491707.1, cysK, SEVCU129_RS10495, SEVCU129_RS01005, WP_002491727.1, SEVCU129_RS01245, 904345.3.161_5.peg, 904345.3.2068_8.peg, 904345.3.2015_18.peg, SEVCU129_RS06460, 904345.3.1968.peg, WP_002490879.1, SEVCU129_RS11075, SEVCU129_RS00190, 904345.3.2016.peg, SEVCU129_RS10140, SEVCU129_RS10685, 904345.3.2013_18.peg, SEVCU129_RS10915, EQW00_RS04040, SEVCU129_RS07580, 904345.3.1461_1.peg, 904345.3.199_3.peg, WP_002491744.1, WP_002447675.1, SEVCU129_RS01240, WP_001832363.1, SEVCU129_RS09220, SEVCU129_RS09225